Reactions with no subsystem in Lacticaseibacillus rhamnosus (part 2 of 2)
Subsystem of Lactobacillus rhamnosus strain Lrh19 (Tjmoutinho/Lactobacillus), a genome-scale metabolic model of Lacticaseibacillus rhamnosus. It holds 300 reactions and 220 genes.

154. diacylglycerol kinase (n-C14:1) (rxn08296_c), EC 2.7.1.107
   ATP + 1,2-Diacyl-sn-glycerol ditetradec-7-enoyl <-> ADP + 1,2-ditetradec-7-enoyl-sn-glycerol 3-phosphate  (cytosol)
   Genes: 47715_._146_._peg_._2510

155. CDP-diacylglycerol synthetase (n-C14:1) (rxn08308_c), EC 2.7.7.41
   CTP + 1,2-ditetradec-7-enoyl-sn-glycerol 3-phosphate <-> PPi + H+ + CDP-1,2-ditetradec-7-enoylglycerol  (cytosol)
   Genes: 47715_._146_._peg_._1927

156. O3-acetyl-L-serine:thiosulfate 2-amino-2-carboxyethyltransferase (reducing, L-cysteine-forming) (rxn05733_c), EC 2.5.1.47, 2.5.1.49
   H2S2O3 + O-Acetyl-L-serine + trdrd -> Acetate + H+ + Sulfite + L-Cysteine + trdox  (cytosol)
   Genes: 47715_._146_._peg_._1530

157. citrate oxaloacetate-lyase (forming acetate from the pro-S carboxymethyl group of citrate) (rxn00265_c), EC 4.1.3.6
   Citrate <-> Acetate + Oxaloacetate  (cytosol)
   Genes: 47715_._146_._peg_._2571 or 47715_._146_._peg_._2570 or 47715_._146_._peg_._2572

158. NADH dehydrogenase (menaquinone-8 & 0 protons) (rxn08971_c), EC 1.6.5.3
   NADH + H+ + Menaquinone 8 -> NAD + Menaquinol 8  (cytosol)
   Genes: 47715_._146_._peg_._965

159. quinone reductase (rxn08976_c), EC 1.6.5.2, 1.6.5.3
   NADH + H+ + 2-Demethylmenaquinone 8 -> NAD + 2-Demethylmenaquinol 8  (cytosol)
   Genes: 47715_._146_._peg_._965

160. rxn02687 (rxn02687_c), EC 1.1.1.379, 1.2.1.-
   NAD + (R)-Mandelate <-> NADH + H+ + Benzoylformate  (cytosol)
   Genes: 47715_._146_._peg_._357

161. 4-methyl-pentanoyl-ACP:malonyl-[acyl-carrier-protein] C-acyltransferase (decarboxylating) (rxn05413_c), EC 2.3.1.0
   Malonyl-acyl-carrierprotein- + 4-methyl-pentanoyl-ACP -> CO2 + ACP + 6-methyl-3-oxo-heptanoyl-ACP  (cytosol)
   Genes: 47715_._146_._peg_._540 and 47715_._146_._peg_._545

162. ATP:sedoheptulose 1-phosphotransferase (rxn02703_c), EC 2.7.1.3
   ATP + Volemulose <-> ADP + Sedoheptulose 1-phosphate  (cytosol)
   Genes: 47715_._146_._peg_._2751

163. reduced-riboflavin:NAD+ oxidoreductase (rxn08521_c), EC 1.5.1.30, 1.5.1.41
   NADH + 2 H+ + Riboflavin <-> NAD + Reduced riboflavin  (cytosol)
   Genes: 47715_._146_._peg_._2801

164. 2-Acetolactate carboxy-lyase (rxn02113_c), EC 4.1.1.5
   H+ + ALCTT -> CO2 + ACTN  (cytosol)
   Genes: 47715_._146_._peg_._2618

165. NAD kinase (dTTP) (rxn10060_c), EC 2.7.1.23
   NAD + TTP <-> NADP + H+ + dTDP  (cytosol)
   Genes: 47715_._146_._peg_._1172

166. methionyl aminopeptidase (rxn12638_c)
   H2O + gly-pro-L -> Glycine + L-Proline  (cytosol)
   Genes: 47715_._146_._peg_._1197 or (47715_._146_._peg_._2797 or 47715_._146_._peg_._855)

167. FACOAL150(anteiso) (rxn05248_c), EC 6.2.1.3
   ATP + CoA + fa4 -> PPi + AMP + fa4coa  (cytosol)
   Genes: 47715_._146_._peg_._1036

168. lactate oxidation (rxn08792_c), EC 1.1.2.3
   L-Lactate + Ubiquinone-8 -> Pyruvate + Ubiquinol-8  (cytosol)
   Genes: 47715_._146_._peg_._1568 or 47715_._146_._peg_._2127 or 47715_._146_._peg_._919 or 47715_._146_._peg_._990

169. 2-Acetolactate pyruvate-lyase (carboxylating) (rxn02185_c), EC 2.2.1.6
   TPP + ALCTT <-> Pyruvate + 2-Hydroxyethyl-ThPP  (cytosol)
   Genes: 47715_._146_._peg_._2619 or 47715_._146_._peg_._2620

170. 6-methyl-heptanoyl-ACP:malonyl-[acyl-carrier-protein] C-acyltransferase (decarboxylating) (rxn05417_c), EC 2.3.1.0
   Malonyl-acyl-carrierprotein- + 6-methyl-heptanoyl-ACP -> CO2 + ACP + 8-methyl-3-oxo-nonanoyl-ACP  (cytosol)
   Genes: 47715_._146_._peg_._540 and 47715_._146_._peg_._545

171. Citramalyl-CoA hydro-lyase (rxn01804_c), EC 4.2.1.56
   Citramalyl-CoA <-> H2O + Itaconyl-CoA  (cytosol)
   Genes: 47715_._146_._peg_._208

172. isopentadecanoyl-Diacylglycerol kinase (rxn10256_c), EC 2.7.1.107
   ATP + 1,2-Diisopentadecanoyl-sn-glycerol <-> ADP + 1,2-diisopentadecanoyl-sn-glycerol 3-phosphate  (cytosol)
   Genes: 47715_._146_._peg_._2510

173. isopentadecanoyl-phosphatidate cytidylyltransferase (rxn10223_c), EC 2.7.7.41
   CTP + 1,2-diisopentadecanoyl-sn-glycerol 3-phosphate <-> PPi + H+ + CDP-1,2-diisopentadecanoylglycerol  (cytosol)
   Genes: 47715_._146_._peg_._1927

174. Biuret amidohydrolase (rxn03848_c), EC 3.5.1.84
   H2O + H+ + Biuret <-> CO2 + NH3 + Urea  (cytosol)
   Genes: 47715_._146_._peg_._2133

175. D-ribose aldose-ketose-isomerase (rxn00798_c), EC 5.3.1.20
   D-Ribose <-> D-Ribulose  (cytosol)
   Genes: 47715_._146_._peg_._338

176. diacylglycerol kinase (n-C18:1) (rxn08300_c), EC 2.7.1.107
   ATP + 1,2-Diacyl-sn-glycerol dioctadec-11-enoyl <-> ADP + 1,2-dioctadec-11-enoyl-sn-glycerol 3-phosphate  (cytosol)
   Genes: 47715_._146_._peg_._2510

177. CDP-diacylglycerol synthetase (n-C18:1) (rxn08312_c), EC 2.7.7.41
   CTP + 1,2-dioctadec-11-enoyl-sn-glycerol 3-phosphate <-> PPi + H+ + CDP-1,2-dioctadec-11-enoylglycerol  (cytosol)
   Genes: 47715_._146_._peg_._1927

178. diacylglycerol kinase (n-C16:0) (rxn08297_c), EC 2.7.1.107
   ATP + 1,2-Diacyl-sn-glycerol dihexadecanoyl <-> ADP + 1,2-dihexadecanoyl-sn-glycerol 3-phosphate  (cytosol)
   Genes: 47715_._146_._peg_._2510

179. CDP-diacylglycerol synthetase (n-C16:0) (rxn08309_c), EC 2.7.7.41
   CTP + 1,2-dihexadecanoyl-sn-glycerol 3-phosphate <-> PPi + H+ + CDP-1,2-dihexadecanoylglycerol  (cytosol)
   Genes: 47715_._146_._peg_._1927

180. isopentadecanoyl-lipoteichoic acid synthesis (n=24), unlinked, D-alanine substituted (rxn10322_c)
   24 ATP + 24 D-Alanine + Isopentadecanoyllipoteichoic acid (n=24), linked, unsubstituted -> 24 PPi + 24 AMP + 48 H+ + Isopentadecanoyllipoteichoic acid (n=24), linked, D-alanine substituted  (cytosol)
   Genes: 47715_._146_._peg_._1653

181. Undecaprenyl-diphospho-N-acetylmuramoyl-(N-acetylglucosamine)- (rxn03406_c), EC 6.3.1.2
   ATP + NH3 + Undecaprenyl-diphospho-N-acetylmuramoyl-(N-acetylglucosamine)-L-alanyl-D-glutamyl-L-lysyl-D-alanyl-D-alanine -> ADP + Phosphate + H+ + Undecaprenyl-diphospho-N-acetylmuramoyl-(N-acetylglucosamine)-L-alanyl-D-glutaminyl-L-lysyl-D-alanyl-D-alanine  (cytosol)
   Genes: 47715_._146_._peg_._2957

182. guanylate kinase (GMP:dATP) (rxn09562_c)
   H+ + dATP + GMP <-> GDP + dADP  (cytosol)
   Genes: 47715_._146_._peg_._2147

183. rxn03282 (rxn03282_c), EC 1.1.1.1
   NAD + 5beta-Cholestane-3alpha,7alpha,26-triol <-> NADH + H+ + 3alpha,7alpha-Dihydroxy-5beta-cholestan-26-al  (cytosol)
   Genes: 47715_._146_._peg_._1630 or 47715_._146_._peg_._181

184. Isomaltose 6-alpha-D-glucanohydrolase (rxn01259_c), EC 3.2.1.10
   H2O + Brachiose -> 2 D-Glucose  (cytosol)
   Genes: 47715_._146_._peg_._178

185. RNA transcription (rxn13784_c)
   -> RNA transcription  (cytosol)
   Genes: 47715_._146_._peg_._1065 and 47715_._146_._peg_._1103 and 47715_._146_._peg_._1104 and 47715_._146_._peg_._1932 and 47715_._146_._peg_._2173 and 47715_._146_._peg_._2272 and 47715_._146_._peg_._251 and 47715_._146_._peg_._35 and 47715_._146_._peg_._36

186. N-Methylhexanamide amidohydrolase (rxn02584_c), EC 3.5.1.39
   H2O + N-Methylhexanamide <-> Methanamine + Hexanoate  (cytosol)
   Genes: 47715_._146_._peg_._1150

187. ATP:[protein]-L-tyrosine O-phosphotransferase (receptor-type) (rxn06181_c), EC 2.7.10.1, 2.7.10.2, 2.7.12.1
   ATP + Protein tyrosine <-> ADP + Protein tyrosine phosphate  (cytosol)
   Genes: 47715_._146_._peg_._2701

188. alpha-D-Hexose 1-phosphate 1,6-phosphomutase (rxn02379_c), EC 5.4.2.2
   alpha-D-Hexose 1-phosphate <-> alpha-D-Hexose 6-phosphate  (cytosol)
   Genes: 47715_._146_._peg_._642

189. isotetradecanoyl-lipoteichoic acid synthesis (n=24), unlinked, D-alanine substituted (rxn10321_c)
   24 ATP + 24 D-Alanine + Isotetradecanoyllipoteichoic acid (n=24), linked, unsubstituted -> 24 PPi + 24 AMP + 48 H+ + Isotetradecanoyllipoteichoic acid (n=24), linked, D-alanine substituted  (cytosol)
   Genes: 47715_._146_._peg_._1653

190. aminopeptidase (rxn12643_c), EC 3.4.13.18
   H2O + Ala-Leu -> L-Alanine + L-Leucine  (cytosol)
   Genes: 47715_._146_._peg_._1197 or (47715_._146_._peg_._2797 or 47715_._146_._peg_._855)

191. Secondary_alcohol:NAD+ oxidoreductase (rxn05872_c), EC 1.1.1.1
   NAD + Secondary alcohol <-> NADH + H+ + Ketone  (cytosol)
   Genes: 47715_._146_._peg_._1630 or 47715_._146_._peg_._181

192. myristoyl-lipoteichoic acid synthesis (n=24), linked, glucose substituted (rxn10299_c), EC 2.4.1.52
   24 UDP-glucose + Myristoyllipoteichoic acid (n=24), linked, unsubstituted <-> 24 UDP + Myristoyllipoteichoic acid (n=24), linked, glucose substituted  (cytosol)
   Genes: 47715_._146_._peg_._2850 or 47715_._146_._peg_._2851 or 47715_._146_._peg_._858 or 47715_._146_._peg_._859

193. FACOAL170(anteiso) (rxn05251_c), EC 6.2.1.3
   ATP + CoA + fa12 -> PPi + AMP + fa12coa  (cytosol)
   Genes: 47715_._146_._peg_._1036

194. Protein biosynthesis (rxn13782_c)
   -> Protein biosynthesis  (cytosol)
   Genes: (47715_._146_._peg_._1019 or 47715_._146_._peg_._1165) and (47715_._146_._peg_._2626 or 47715_._146_._peg_._2863) and 47715_._146_._peg_._1005 and 47715_._146_._peg_._1049 and 47715_._146_._peg_._1050 and 47715_._146_._peg_._1064 and 47715_._146_._peg_._1066 and 47715_._146_._peg_._1067 and 47715_._146_._peg_._1068 and 47715_._146_._peg_._1072 and 47715_._146_._peg_._1073 and 47715_._146_._peg_._1074 and 47715_._146_._peg_._1075 and 47715_._146_._peg_._1076 and 47715_._146_._peg_._1077 and 47715_._146_._peg_._1078 and 47715_._146_._peg_._1079 and 47715_._146_._peg_._1080 and 47715_._146_._peg_._1081 and 47715_._146_._peg_._1082 and 47715_._146_._peg_._1083 and 47715_._146_._peg_._1084 and 47715_._146_._peg_._1085 and 47715_._146_._peg_._1086 and 47715_._146_._peg_._1087 and 47715_._146_._peg_._1088 and 47715_._146_._peg_._1089 and 47715_._146_._peg_._1090 and 47715_._146_._peg_._1091 and 47715_._146_._peg_._1098 and 47715_._146_._peg_._1099 and 47715_._146_._peg_._1187 and 47715_._146_._peg_._1316 and 47715_._146_._peg_._1640 and 47715_._146_._peg_._1873 and 47715_._146_._peg_._1881 and 47715_._146_._peg_._1882 and 47715_._146_._peg_._1921 and 47715_._146_._peg_._2112 and 47715_._146_._peg_._2113 and 47715_._146_._peg_._2152 and 47715_._146_._peg_._2160 and 47715_._146_._peg_._2182 and 47715_._146_._peg_._2186 and 47715_._146_._peg_._2274 and 47715_._146_._peg_._2275 and 47715_._146_._peg_._2301 and 47715_._146_._peg_._2321 and 47715_._146_._peg_._2383 and 47715_._146_._peg_._2391 and 47715_._146_._peg_._2436 and 47715_._146_._peg_._2514 and 47715_._146_._peg_._2519 and 47715_._146_._peg_._2520 and 47715_._146_._peg_._253 and 47715_._146_._peg_._2545 and 47715_._146_._peg_._2611 and 47715_._146_._peg_._262 and 47715_._146_._peg_._264 and 47715_._146_._peg_._2683 and 47715_._146_._peg_._2762 and 47715_._146_._peg_._2794 and 47715_._146_._peg_._2796 and 47715_._146_._peg_._2854 and 47715_._146_._peg_._2883 and 47715_._146_._peg_._2915 and 47715_._146_._peg_._2916 and 47715_._146_._peg_._364 and 47715_._146_._peg_._736 and 47715_._146_._peg_._737 and 47715_._146_._peg_._738 and 47715_._146_._peg_._900 and 47715_._146_._peg_._926 and 47715_._146_._peg_._969 and 47715_._146_._peg_._999

195. D-Mannitol-1-phosphate:NAD+ 5-oxidoreductase (rxn00546_c), EC 1.1.1.17
   NAD + D-mannitol-1-phosphate <-> NADH + H+ + D-fructose-6-phosphate  (cytosol)
   Genes: (47715_._146_._peg_._1703 or 47715_._146_._peg_._2029) or (47715_._146_._peg_._1703 or 47715_._146_._peg_._2029)

196. ITP:D-fructose-6-phosphate 1-phosphotransferase (rxn00557_c), EC 2.7.1.11
   ITP + D-fructose-6-phosphate <-> H+ + IDP + D-fructose-1,6-bisphosphate  (cytosol)
   Genes: 47715_._146_._peg_._2194

197. UTP:D-fructose-6-phosphate 1-phosphotransferase (rxn00556_c), EC 2.7.1.11
   UTP + D-fructose-6-phosphate <-> UDP + H+ + D-fructose-1,6-bisphosphate  (cytosol)
   Genes: 47715_._146_._peg_._2194

198. ADP:D-fructose-6-phosphate 1-phosphotransferase (rxn04043_c), EC 2.7.1.146
   ADP + D-fructose-6-phosphate <-> AMP + 2 H+ + D-fructose-1,6-bisphosphate  (cytosol)
   Genes: 47715_._146_._peg_._823

199. CTP:D-fructose-6-phosphate 1-phosphotransferase (rxn00554_c), EC 2.7.1.11
   CTP + D-fructose-6-phosphate <-> H+ + CDP + D-fructose-1,6-bisphosphate  (cytosol)
   Genes: 47715_._146_._peg_._2194

200. D-mannose-6-phosphate aldose-ketose-isomerase (rxn00559_c), EC 5.3.1.8
   D-mannose-6-phosphate <-> D-fructose-6-phosphate  (cytosol)
   Genes: 47715_._146_._peg_._868

201. D-glucose-6-phosphate aldose-ketose-isomerase (rxn00558_c), EC 5.3.1.9
   D-glucose-6-phosphate <-> D-fructose-6-phosphate  (cytosol)
   Genes: 47715_._146_._peg_._1232

202. 12-methyl-tridecanoyl-ACP:malonyl-[acyl-carrier-protein] C-acyltransferase (decarboxylating) (rxn05429_c), EC 2.3.1.0
   Malonyl-acyl-carrierprotein- + 12-methyl-tridecanoyl-ACP -> CO2 + ACP + 14-methyl-3-oxo-pentadecanoyl-ACP  (cytosol)
   Genes: 47715_._146_._peg_._540 and 47715_._146_._peg_._545

203. isohexadecanoyl-Diacylglycerol kinase (rxn10258_c), EC 2.7.1.107
   ATP + 1,2-Diisohexadecanoyl-sn-glycerol <-> ADP + 1,2-diisohexadecanoyl-sn-glycerol 3-phosphate  (cytosol)
   Genes: 47715_._146_._peg_._2510

204. isohexadecanoyl-phosphatidate cytidylyltransferase (rxn10225_c), EC 2.7.7.41
   CTP + 1,2-diisohexadecanoyl-sn-glycerol 3-phosphate <-> PPi + H+ + CDP-1,2-diisohexadecanoylglycerol  (cytosol)
   Genes: 47715_._146_._peg_._1927

205. palmitoyl-lipoteichoic acid synthesis (n=24), unlinked, D-alanine substituted (rxn10316_c)
   24 ATP + 24 D-Alanine + Palmitoyllipoteichoic acid (n=24), linked, unsubstituted -> 24 PPi + 24 AMP + 48 H+ + Palmitoyllipoteichoic acid (n=24), linked, D-alanine substituted  (cytosol)
   Genes: 47715_._146_._peg_._1653

206. isohexadecanoyl-lipoteichoic acid synthesis (n=24), unlinked, D-alanine substituted (rxn10324_c)
   24 ATP + 24 D-Alanine + Isohexadecanoyllipoteichoic acid (n=24), linked, unsubstituted -> 24 PPi + 24 AMP + 48 H+ + Isohexadecanoyllipoteichoic acid (n=24), linked, D-alanine substituted  (cytosol)
   Genes: 47715_._146_._peg_._1653

207. Sepiapterin aminohydrolase (rxn02131_c), EC 3.5.4.24
   H2O + H+ + Sepiapterin <-> NH3 + Xanthopterin-B2  (cytosol)
   Genes: 47715_._146_._peg_._317

208. fatty-acid--CoA ligase (hexadecenoate), peroxisomal (rxn09450_c)
   ATP + CoA + hexadecenoate -> PPi + AMP + Hexadecenoyl-CoA  (cytosol)
   Genes: 47715_._146_._peg_._1036

209. Maltodextrin glucosidase (dextrin) (rxn09989_c)
   5 H2O + Dextrin -> 6 D-Glucose  (cytosol)
   Genes: 47715_._146_._peg_._178

210. anteisopentadecanoyl-lipoteichoic acid synthesis (n=24), linked, glucose substituted (rxn10305_c), EC 2.4.1.52
   24 UDP-glucose + Anteisopentadecanoyllipoteichoic acid (n=24), linked, unsubstituted <-> 24 UDP + Anteisopentadecanoyllipoteichoic acid (n=24), linked, glucose substituted  (cytosol)
   Genes: 47715_._146_._peg_._2850 or 47715_._146_._peg_._2851 or 47715_._146_._peg_._858 or 47715_._146_._peg_._859

211. UDPglucosamine 4-epimerase (rxn02737_c), EC 5.1.3.16
   UDP-glucosamine <-> UDP-galactosamine  (cytosol)
   Genes: 47715_._146_._peg_._1964 or 47715_._146_._peg_._2286

212. Arbutin 6-phosphate glucohydrolase (rxn08025_c), EC 3.2.1.86
   H2O + Arbutin-6P <-> D-glucose-6-phosphate + Quinol  (cytosol)
   Genes: 47715_._146_._peg_._1848 or 47715_._146_._peg_._200 or 47715_._146_._peg_._2963 or 47715_._146_._peg_._404 or 47715_._146_._peg_._618

213. 6-phospho-beta-glucosidase (rxn09992_c)
   H2O + Salicin-6P -> D-glucose-6-phosphate + Saligenin  (cytosol)
   Genes: 47715_._146_._peg_._1848 or 47715_._146_._peg_._200 or 47715_._146_._peg_._2963 or 47715_._146_._peg_._404 or 47715_._146_._peg_._618

214. ATP:erythritol 4-phosphotransferase (rxn01754_c), EC 2.7.1.27
   ATP + Phycite <-> ADP + D-Erythritol 4-phosphate  (cytosol)
   Genes: 47715_._146_._peg_._1971 or 47715_._146_._peg_._218

215. 3-Oxooctodecanoyl-ACP:malonyl-[acyl-carrier-protein] C-acyltransferase (decarboxylating) (rxn05460_c), EC 2.3.1.0
   hexadecanoyl-acp + Malonyl-acyl-carrierprotein- -> CO2 + ACP + 3-Oxooctodecanoyl-ACP  (cytosol)
   Genes: 47715_._146_._peg_._540 and 47715_._146_._peg_._545

216. rxn04132 (rxn04132_c)
   H2O + 5-Hydroxyisourate -> CO2 + H+ + (R)-Allantoin  (cytosol)

217. L-Lactate dehydrogenase (menaquinone) (rxn08793_c), EC 1.1.2.3
   L-Lactate + Menaquinone 8 -> Pyruvate + Menaquinol 8  (cytosol)
   Genes: 47715_._146_._peg_._1568 or 47715_._146_._peg_._2127 or 47715_._146_._peg_._919 or 47715_._146_._peg_._990

218. ATP:viomycin O-phosphotransferase (rxn02576_c), EC 2.7.1.103
   ATP + Viomycin <-> ADP + H+ + O-Phosphoviomycin  (cytosol)
   Genes: 47715_._146_._peg_._2510

219. anteisopentadecanoyl-Diacylglycerol kinase (rxn10257_c), EC 2.7.1.107
   ATP + 1,2-Dianteisopentadecanoyl-sn-glycerol <-> ADP + 1,2-dianteisopentadecanoyl-sn-glycerol 3-phosphate  (cytosol)
   Genes: 47715_._146_._peg_._2510

220. anteisopentadecanoyl-phosphatidate cytidylyltransferase (rxn10224_c), EC 2.7.7.41
   CTP + 1,2-dianteisopentadecanoyl-sn-glycerol 3-phosphate <-> PPi + H+ + CDP-1,2-dianteisopentadecanoylglycerol  (cytosol)
   Genes: 47715_._146_._peg_._1927

221. anteisopentadecanoyl-lipoteichoic acid synthesis (n=24), unlinked, D-alanine substituted (rxn10323_c)
   24 ATP + 24 D-Alanine + Anteisopentadecanoyllipoteichoic acid (n=24), linked, unsubstituted -> 24 PPi + 24 AMP + 47 H+ + Anteisopentadecanoyllipoteichoic acid (n=24), linked, D-alanine substituted  (cytosol)
   Genes: 47715_._146_._peg_._1653

222. ATP:protein-L-histidine N(pi)-phosphotransferase (rxn06197_c), EC 2.7.13.1
   ATP + Protein histidine <-> ADP + H+ + Protein N-pros-phosphohistidine  (cytosol)
   Genes: 47715_._146_._peg_._424 or 47715_._146_._peg_._609

223. L-Serine hydro-lyase (adding homocysteine) (rxn03380_c), EC 4.2.1.22
   L-Serine + Selenohomocysteine <-> H2O + Selenocystathionine  (cytosol)
   Genes: 47715_._146_._peg_._2846

224. FACOAL140(ISO) (rxn05247_c), EC 6.2.1.3
   ATP + CoA + fa1 -> PPi + AMP + fa1coa  (cytosol)
   Genes: 47715_._146_._peg_._1036

225. isotetradecanoyl-lipoteichoic acid synthesis (n=24), linked, glucose substituted (rxn10303_c), EC 2.4.1.52
   24 UDP-glucose + Isotetradecanoyllipoteichoic acid (n=24), linked, unsubstituted <-> 24 UDP + Isotetradecanoyllipoteichoic acid (n=24), linked, glucose substituted  (cytosol)
   Genes: 47715_._146_._peg_._2850 or 47715_._146_._peg_._2851 or 47715_._146_._peg_._858 or 47715_._146_._peg_._859

226. rxn06750 (rxn06750_c), EC 2.4.99.8
   CMP-N-acetylneuraminate + GM2 <-> CMP + H+ + GD2  (cytosol)
   Genes: 47715_._146_._peg_._2805

227. PPTT (rxn03892_c), EC 2.5.1.-, 2.5.1.33
   Isopentenyldiphosphate + pendp -> PPi + H+ + all-trans-Hexaprenyl diphosphate  (cytosol)
   Genes: (47715_._146_._peg_._2560 or 47715_._146_._peg_._608) or 47715_._146_._peg_._2561

228. trans-hexaprenyltranstransferase (rxn03891_c), EC 2.5.1.-, 2.5.1.30
   Isopentenyldiphosphate + all-trans-Hexaprenyl diphosphate -> PPi + H+ + all-trans-Heptaprenyl diphosphate  (cytosol)
   Genes: (47715_._146_._peg_._2560 or 47715_._146_._peg_._608) and 47715_._146_._peg_._2561

229. rxn12008 (rxn12008_c), EC 2.5.1.-
   Isopentenyldiphosphate + all-trans-Heptaprenyl diphosphate -> PPi + H+ + Farnesylfarnesylgeraniol  (cytosol)

230. [Protein]-L-serine epimerase (rxn06870_c), EC 5.1.1.16
   Protein serine <-> [Protein]-D-serine  (cytosol)
   Genes: 47715_._146_._peg_._1655

231. FACOAL170(ISO) (rxn05252_c), EC 6.2.1.3
   ATP + CoA + fa11 -> PPi + AMP + fa11coa  (cytosol)
   Genes: 47715_._146_._peg_._1036

232. CMP-N-acetylneuraminate:alpha-N-acetylneuraminyl-2,3-beta-D-galactoside alpha-2,8-N-acetylneuraminyltransferase (rxn06728_c), EC 2.4.99.8
   CMP-N-acetylneuraminate + alpha-N-Acetylneuraminyl-2,3-beta-D-galactosyl-R <-> CMP + H+ + alpha-N-Acetylneuraminyl-2,8-alpha-N-acetylneuraminyl-2,3-beta-D- galactosyl-R  (cytosol)
   Genes: 47715_._146_._peg_._2805

233. S-Methyl-3-phospho-1-thio-D-glycerate phosphohydrolase (rxn03002_c), EC 3.1.3.14
   H2O + S-Methyl-3-phospho-1-thio-D-glycerate <-> Phosphate + H+ + S-Methyl-1-thio-D-glycerate  (cytosol)
   Genes: 47715_._146_._peg_._2970

234. isohexadecanoyl-lipoteichoic acid synthesis (n=24), linked, glucose substituted (rxn10306_c), EC 2.4.1.52
   24 UDP-glucose + Isohexadecanoyllipoteichoic acid (n=24), linked, unsubstituted <-> 24 UDP + Isohexadecanoyllipoteichoic acid (n=24), linked, glucose substituted  (cytosol)
   Genes: 47715_._146_._peg_._2850 or 47715_._146_._peg_._2851 or 47715_._146_._peg_._858 or 47715_._146_._peg_._859

235. Lysolecithin 2,3-acylmutase (rxn02391_c), EC 5.4.1.1
   3-Lysolecithin <-> 2-Lysolecithin  (cytosol)
   Genes: 47715_._146_._peg_._1120 or 47715_._146_._peg_._675

236. FACOAL150(ISO) (rxn05249_c), EC 6.2.1.3
   ATP + CoA + fa3 -> PPi + AMP + fa3coa  (cytosol)
   Genes: 47715_._146_._peg_._1036

237. Dihydrolipoamide:NAD+ oxidoreductase (rxn01241_c), EC 1.8.1.4
   NAD + Dihydrolipoamide <-> NADH + H+ + Lipoamide  (cytosol)
   Genes: 47715_._146_._peg_._2128

238. 2-oxoglutarate:[dihydrolipoyllysine-residue succinyltransferase]-lipoyllysine 2-oxidoreductase (decarboxylating, acceptor-succinylating) (rxn01243_c), EC 1.2.4.2
   2-Oxoglutarate + H+ + Lipoamide <-> CO2 + S-Succinyldihydrolipoamide  (cytosol)
   Genes: 47715_._146_._peg_._1829

239. diacylglycerol kinase (n-C12:0) (rxn08294_c), EC 2.7.1.107
   ATP + 1,2-Diacyl-sn-glycerol didodecanoyl <-> ADP + 1,2-didodecanoyl-sn-glycerol 3-phosphate  (cytosol)
   Genes: 47715_._146_._peg_._2510

240. CDP-diacylglycerol synthetase (n-C12:0) (rxn08306_c), EC 2.7.7.41
   CTP + 1,2-didodecanoyl-sn-glycerol 3-phosphate <-> PPi + H+ + CDP-1,2-didodecanoylglycerol  (cytosol)
   Genes: 47715_._146_._peg_._1927

241. 6-phospho-beta-D-glucosyl-(1->4)-D-glucose 6-phosphoglucohydrolase (rxn00608_c), EC 3.2.1.86
   H2O + cellobiose 6-phoshate -> D-Glucose + D-glucose-6-phosphate  (cytosol)
   Genes: (47715_._146_._peg_._1848 or 47715_._146_._peg_._200 or 47715_._146_._peg_._2963 or 47715_._146_._peg_._404 or 47715_._146_._peg_._618) or (47715_._146_._peg_._1848 or 47715_._146_._peg_._200 or 47715_._146_._peg_._2963 or 47715_._146_._peg_._404 or 47715_._146_._peg_._618)

242. Undecaprenyl-diphospho-N-acetylmuramoyl-(N-acetylglucosamine)- (rxn03409_c), EC 6.3.1.2
   ATP + NH3 + Undecaprenyl-diphospho-N-acetylmuramoyl--N-acetylglucosamine-L-ala-D-glu-meso-2-6-diaminopimeloyl-D-ala-D-ala -> ADP + Phosphate + H+ + Undecaprenyl-diphospho-N-acetylmuramoyl-(N-acetylglucosamine)-L-alanyl-D-glutaminyl-meso-2,6-diaminopimeloyl-D-alanyl-D-alanine  (cytosol)
   Genes: 47715_._146_._peg_._2957

243. rxn03931 (rxn03931_c), EC 3.7.1.-
   H2O + DKDI -> H+ + DKH  (cytosol)
   Genes: 47715_._146_._peg_._1487

244. ATP:5-dehydro-2-deoxy-D-gluconate 6-phosphotransferase (rxn03932_c)
   ATP + DKH <-> ADP + H+ + DKHP  (cytosol)
   Genes: 47715_._146_._peg_._1485 and 47715_._146_._peg_._1486

245. adenylate kinase (Inorganic triphosphate) (rxn10052_c)
   AMP + Triphosphate <-> ADP + PPi  (cytosol)
   Genes: 47715_._146_._peg_._1070

246. rxn04133 (rxn04133_c)
   H2O + 5-Hydroxyisourate -> CO2 + H+ + Allantoin  (cytosol)

247. 11-Deoxycorticosterone ketol-isomerase (rxn02907_c), EC 5.3.1.21
   DOC <-> 20-Hydroxy-3-oxopregn-4-en-21-al  (cytosol)
   Genes: 47715_._146_._peg_._189

248. Acetamide amidohydrolase (rxn00231_c), EC 3.5.1.4
   H2O + Acetamide -> NH3 + Acetate  (cytosol)
   Genes: 47715_._146_._peg_._233

249. 8-methyl-nonanoyl-ACP:malonyl-[acyl-carrier-protein] C-acyltransferase (decarboxylating) (rxn05421_c), EC 2.3.1.0
   Malonyl-acyl-carrierprotein- + 8-methyl-nonanoyl-ACP -> CO2 + ACP + 10-methyl-3-oxo-undecanoyl-ACP  (cytosol)
   Genes: 47715_._146_._peg_._540 and 47715_._146_._peg_._545

250. hydrogen peroxide reductase (thioredoxin) (rxn09296_c), EC 1.11.1.-
   H2O2 + trdrd -> 2 H2O + trdox  (cytosol)
   Genes: Thioredoxin or Thioredoxin

251. isotetradecanoyl-Diacylglycerol kinase (rxn10255_c), EC 2.7.1.107
   ATP + 1,2-Diisotetradecanoyl-sn-glycerol <-> ADP + 1,2-diisotetradecanoyl-sn-glycerol 3-phosphate  (cytosol)
   Genes: 47715_._146_._peg_._2510

252. isotetradecanoyl-phosphatidate cytidylyltransferase (rxn10222_c), EC 2.7.7.41
   CTP + 1,2-diisotetradecanoyl-sn-glycerol 3-phosphate <-> PPi + H+ + CDP-1,2-diisotetradecanoylglycerol  (cytosol)
   Genes: 47715_._146_._peg_._1927

253. S-Alkyl-L-cysteine S-oxide alkyl-sulfenate-lyase (rxn06517_c), EC 4.4.1.4
   S-Alkyl-L-cysteine S-oxide <-> Dehydroalanine + Alkyl sulfenate  (cytosol)
   Genes: 47715_._146_._peg_._1180

254. fatty-acid--CoA ligase (octadecenoate) (rxn09448_c)
   ATP + CoA + octadecenoate -> PPi + AMP + Octadecenoyl-CoA  (cytosol)
   Genes: 47715_._146_._peg_._1036

255. diacylglycerol kinase (n-C14:0) (rxn08295_c), EC 2.7.1.107
   ATP + 1,2-Diacyl-sn-glycerol ditetradecanoyl <-> ADP + 1,2-ditetradecanoyl-sn-glycerol 3-phosphate  (cytosol)
   Genes: 47715_._146_._peg_._2510

256. CDP-diacylglycerol synthetase (n-C14:0) (rxn08307_c), EC 2.7.7.41
   CTP + 1,2-ditetradecanoyl-sn-glycerol 3-phosphate <-> PPi + H+ + CDP-1,2-ditetradecanoylglycerol  (cytosol)
   Genes: 47715_._146_._peg_._1927

257. 2-dehydropantoate formaldehyde-lyase (3-methyl-2-oxobutanoate-forming) (rxn00905_c), EC 2.1.2.11, 4.1.2.12
   2-Dehydropantoate <-> Formaldehyde + 3-Methyl-2-oxobutanoate  (cytosol)
   Genes: 47715_._146_._peg_._2345

258. formaldehyde:NAD+ oxidoreductase (mycothiol-formylating) (rxn03618_c), EC 1.2.1.-, 1.2.1.66
   NAD + Formaldehyde + Mycothiol <-> NADH + H+ + S-Formylmycothiol  (cytosol)
   Genes: 47715_._146_._peg_._357

259. 10-methyl-undecanoyl-ACP:malonyl-[acyl-carrier-protein] C-acyltransferase (decarboxylating) (rxn05425_c), EC 2.3.1.0
   Malonyl-acyl-carrierprotein- + 10-methyl-undecanoyl-ACP -> CO2 + ACP + 12-methyl-3-oxo-tridecanoyl-ACP  (cytosol)
   Genes: 47715_._146_._peg_._540 and 47715_._146_._peg_._545

260. diacylglycerol kinase (n-C16:1) (rxn08298_c), EC 2.7.1.107
   ATP + 1,2-Diacyl-sn-glycerol dihexadec-9-enoyl <-> ADP + 1,2-dihexadec-9-enoyl-sn-glycerol 3-phosphate  (cytosol)
   Genes: 47715_._146_._peg_._2510

261. CDP-diacylglycerol synthetase (n-C16:1) (rxn08310_c), EC 2.7.7.41
   CTP + 1,2-dihexadec-9-enoyl-sn-glycerol 3-phosphate <-> PPi + H+ + CDP-1,2-dihexadec-9-enoylglycerol  (cytosol)
   Genes: 47715_._146_._peg_._1927

262. TECA4S (rxn10197_c)
   H2O + 30 UDP-glucose + 30 UDP-N-acetyl-D-galactosamine -> 30 UDP + 30 H+ + 30 UMP + tcam  (cytosol)

263. 2-octaprenylphenol hydroxylase (rxn12225_c)
   O2 + 2 2-Octaprenylphenol -> 2 2-Octaprenyl-6-hydroxyphenol  (cytosol)

264. Lysophospholipase L2 (2-acylglycerophosphoethanolamine, n-C18:0) (rxn08843_c), EC 3.1.1.5
   H+ + Glycerophosphoethanolamine + ocdca -> H2O + 2-Acyl-sn-glycero-3-phosphoethanolamine (n-C18:0)  (cytosol)

265. Phospholipase A1 (phosphatidylethanolamine, n-C18:0) (periplasm) (rxn09135_c), EC 3.1.1.32
   H+ + ocdca + 2-Acyl-sn-glycero-3-phosphoethanolamine (n-C18:0) -> H2O + phosphatidylethanolamine dioctadecanoyl  (cytosol)

266. Lysophospholipase L1 (2-acylglycerophosphoglycerol, n-C18:0) (periplasm) (rxn08815_c), EC 3.1.1.5
   H+ + ocdca + Glycerophosphoglycerol -> H2O + 1-Acyl-sn-glycero-3-phosphoglycerol octadecanoyl  (cytosol)

267. Phospholipase A2 (phosphatidylglycerol, n-C18:0) (periplasm) (rxn09163_c), EC 3.1.1.4
   H+ + ocdca + 1-Acyl-sn-glycero-3-phosphoglycerol octadecanoyl -> H2O + Phosphatidylglycerol dioctadecanoyl  (cytosol)

268. stearoyl-cardiolipin synthase (rxn10336_c)
   2 Phosphatidylglycerol dioctadecanoyl -> Glycerol + Stearoylcardiolipin (B. subtilis)  (cytosol)

269. isoheptadecanoyl-UDP-glucosyltransferase (monoglucosyl) (rxn10283_c)
   UDP-glucose + 1,2-Diisoheptadecanoyl-sn-glycerol -> UDP + Monoglucosyl-1,2 diisoheptadecanoylglycerol  (cytosol)

270. isoheptadecanoyl-UDP-glucosyltransferase (diglucosyl) (rxn10274_c)
   UDP-glucose + Monoglucosyl-1,2 diisoheptadecanoylglycerol -> UDP + Diglucosyl-1,2 diisoheptadecanoylglycerol  (cytosol)

271. isoheptadecanoyl-lipoteichoic acid synthesis (n=24), linked, unsubstituted (rxn10292_c), EC 2.7.8.12
   24 CDPglycerol + Diglucosyl-1,2 diisoheptadecanoylglycerol -> 24 CMP + 24 H+ + Isoheptadecanoyllipoteichoic acid (n=24), linked, unsubstituted  (cytosol)

272. isoheptadecanoyl-lipoteichoic acid synthesis (n=24), linked, glucose substituted (rxn10301_c), EC 2.4.1.52
   24 UDP-glucose + Isoheptadecanoyllipoteichoic acid (n=24), linked, unsubstituted <-> 24 UDP + Isoheptadecanoyllipoteichoic acid (n=24), linked, glucose substituted  (cytosol)
   Genes: 47715_._146_._peg_._2850 or 47715_._146_._peg_._2851 or 47715_._146_._peg_._858 or 47715_._146_._peg_._859

273. isoheptadecanoyl-lipoteichoic acid synthesis (n=24), unlinked, D-alanine substituted (rxn10319_c)
   24 ATP + 24 D-Alanine + Isoheptadecanoyllipoteichoic acid (n=24), linked, unsubstituted -> 24 PPi + 24 AMP + 48 H+ + Isoheptadecanoyllipoteichoic acid (n=24), linked, D-alanine substituted  (cytosol)
   Genes: 47715_._146_._peg_._1653

274. isoheptadecanoyl-lipoteichoic acid synthesis (n=24), linked, N-acetylglucosamine substituted (rxn10310_c), EC 2.7.8.-
   24 UDP-N-acetylglucosamine + Isoheptadecanoyllipoteichoic acid (n=24), linked, unsubstituted -> 24 UDP + Isoheptadecanoyllipoteichoic acid (n=24), linked, N-acetyl-D-glucosamine  (cytosol)

275. stearoyl-UDP-glucosyltransferase (monoglucosyl) (rxn10282_c)
   UDP-glucose + 1,2-Diacyl-sn-glycerol dioctadecanoyl -> UDP + Monoglucosyl-1,2 distearoylglycerol  (cytosol)

276. stearoyl-UDP-glucosyltransferase (diglucosyl) (rxn10273_c)
   UDP-glucose + Monoglucosyl-1,2 distearoylglycerol -> UDP + Diglucosyl-1,2 distearoylglycerol  (cytosol)

277. stearoyl-lipoteichoic acid synthesis (n=24), linked, unsubstituted (rxn10291_c), EC 2.7.8.12
   24 CDPglycerol + Diglucosyl-1,2 distearoylglycerol -> 24 CMP + 24 H+ + Stearoyllipoteichoic acid (n=24), linked, unsubstituted  (cytosol)

278. stearoyl-lipoteichoic acid synthesis (n=24), linked, glucose substituted (rxn10300_c), EC 2.4.1.52
   24 UDP-glucose + Stearoyllipoteichoic acid (n=24), linked, unsubstituted <-> 24 UDP + Stearoyllipoteichoic acid (n=24), linked, glucose substituted  (cytosol)
   Genes: 47715_._146_._peg_._2850 or 47715_._146_._peg_._2851 or 47715_._146_._peg_._858 or 47715_._146_._peg_._859

279. stearoyl-lipoteichoic acid synthesis (n=24), unlinked, D-alanine substituted (rxn10318_c)
   24 ATP + 24 D-Alanine + Stearoyllipoteichoic acid (n=24), linked, unsubstituted -> 24 PPi + 24 AMP + 48 H+ + Stearoyllipoteichoic acid (n=24), linked, D-alanine substituted  (cytosol)
   Genes: 47715_._146_._peg_._1653

280. stearoyl-lipoteichoic acid synthesis (n=24), linked, N-acetylglucosamine substituted (rxn10309_c), EC 2.7.8.-
   24 UDP-N-acetylglucosamine + Stearoyllipoteichoic acid (n=24), linked, unsubstituted -> 24 UDP + Stearoyllipoteichoic acid (n=24), linked, N-acetyl-D-glucosamine  (cytosol)

281. CDP-glycerol:poly(glycerophosphate) glycerophosphotransferase (rxn10192_c), EC 2.7.8.12
   45 CDPglycerol + N-Acetyl-beta-D-mannosaminyl-1,4-N-acetyl-D- glucosaminyldiphosphoundecaprenol -> 45 CMP + 45 H+ + Prenol-45n teichoic acid  (cytosol)

282. Poly(glycerol-phosphate) alpha-glucosyltransferase (rxn10193_c), EC 2.4.1.52
   45 UDP-glucose + Prenol-45n teichoic acid <-> 45 UDP + Prenol-45n teichoic acid-glucose substituted  (cytosol)
   Genes: 47715_._146_._peg_._2850 or 47715_._146_._peg_._2851 or 47715_._146_._peg_._858 or 47715_._146_._peg_._859

283. D-alanine-poly(phosphoribitol) ligase (rxn10191_c), EC 6.1.1.13
   45 ATP + 45 D-Alanine + Prenol-45n teichoic acid -> 45 PPi + 45 AMP + 90 H+ + Prenol-45n teichoic acid-alanine substituted  (cytosol)
   Genes: 47715_._146_._peg_._1650 and 47715_._146_._peg_._1651 and 47715_._146_._peg_._1653

284. anteisoheptadecanoyl-UDP-glucosyltransferase (monoglucosyl) (rxn10284_c)
   UDP-glucose + 1,2-Dianteisoheptadecanoyl-sn-glycerol -> UDP + Monoglucosyl-1,2 dianteisoheptadecanoylglycerol  (cytosol)

285. anteisoheptadecanoyl-UDP-glucosyltransferase (diglucosyl) (rxn10275_c)
   UDP-glucose + Monoglucosyl-1,2 dianteisoheptadecanoylglycerol -> UDP + Diglucosyl-1,2 dianteisoheptadecanoylglycerol  (cytosol)

286. anteisoheptadecanoyl-lipoteichoic acid synthesis (n=24), linked, unsubstituted (rxn10293_c), EC 2.7.8.12
   24 CDPglycerol + Diglucosyl-1,2 dianteisoheptadecanoylglycerol -> 24 CMP + 24 H+ + Anteisoheptadecanoyllipoteichoic acid (n=24), linked, unsubstituted  (cytosol)

287. anteisoheptadecanoyl-lipoteichoic acid synthesis (n=24), linked, glucose substituted (rxn10302_c), EC 2.4.1.52
   24 UDP-glucose + Anteisoheptadecanoyllipoteichoic acid (n=24), linked, unsubstituted <-> 24 UDP + Anteisoheptadecanoyllipoteichoic acid (n=24), linked, glucose substituted  (cytosol)
   Genes: 47715_._146_._peg_._2850 or 47715_._146_._peg_._2851 or 47715_._146_._peg_._858 or 47715_._146_._peg_._859

288. anteisoheptadecanoyl-lipoteichoic acid synthesis (n=24), unlinked, D-alanine substituted (rxn10320_c)
   24 ATP + 24 D-Alanine + Anteisoheptadecanoyllipoteichoic acid (n=24), linked, unsubstituted -> 24 PPi + 24 AMP + 48 H+ + Anteisoheptadecanoyllipoteichoic acid (n=24), linked, D-alanine substituted  (cytosol)
   Genes: 47715_._146_._peg_._1653

289. anteisoheptadecanoyl-lipoteichoic acid synthesis (n=24), linked, N-acetylglucosamine substituted (rxn10311_c), EC 2.7.8.-
   24 UDP-N-acetylglucosamine + Anteisoheptadecanoyllipoteichoic acid (n=24), linked, unsubstituted -> 24 UDP + Anteisoheptadecanoyllipoteichoic acid (n=24), linked, N-acetyl-D-glucosamine  (cytosol)

290. Adenosine 3',5'-bisphosphate 3'-phosphohydrolase (rxn00137_c), EC 3.1.3.7
   H2O + Adenosine 3-5-bisphosphate -> Phosphate + AMP  (cytosol)

291. 2-octaprenyl-6-methoxyphenol hydroxylase (rxn12224_c)
   O2 + 2-Octaprenyl-6-methoxyphenol -> H2O + 2-Octaprenyl-6-methoxy-1,4-benzoquinone  (cytosol)

292. L-Serine hydro-lyase (adding homocysteine) (rxn00953_c), EC 4.2.1.22
   L-Serine + Homocysteine <-> H2O + Cystathionine  (cytosol)
   Genes: 47715_._146_._peg_._2846 or 47715_._146_._peg_._2846

293. Cystathionine L-homocysteine-lyase (deaminating) (rxn00950_c), EC 4.4.1.8
   H2O + Cystathionine -> NH3 + Pyruvate + Homocysteine  (cytosol)
   Genes: 47715_._146_._peg_._1180

294. Methyltransferase (rxn11944_c), EC 2.1.1.-
   S-Adenosyl-L-methionine + Tetrahydropteroyltri-L-glutamate -> S-Adenosyl-homocysteine + H+ + 5-Methyltetrahydropteroyltri-L-glutamate  (cytosol)
   Genes: 47715_._146_._peg_._1558

295. S-adenosylmethione:2-demthylmenaquinone methyltransferase (menaquinone 7) (rxn13661_c)
   S-Adenosyl-homocysteine + H+ + Menaquinone 7 -> S-Adenosyl-L-methionine + 2dmmq7  (cytosol)

296. 1,4-dihydroxy-2-naphthoate octaprenyltransferase (rxn05267_c)
   NADH + CO2 + PPi + H+ + 2dmmq7 -> NAD + 1-4-Dihydroxy-2-naphthoate + all-trans-Heptaprenyl diphosphate  (cytosol)

297. biotin-carboxyl-carrier-protein:carbon-dioxide ligase (ADP-forming) (rxn06672_c), EC 6.3.4.14
   ATP + H2CO3 + Holo-[carboxylase] <-> ADP + Phosphate + H+ + Carboxybiotin-carboxyl-carrier protein  (cytosol)
   Genes: 47715_._146_._peg_._537 and 47715_._146_._peg_._539

298. Acetyl-CoA:carbon-dioxide ligase (ADP-forming) (rxn06673_c), EC 6.4.1.2
   Acetyl-CoA + Carboxybiotin-carboxyl-carrier protein -> Malonyl-CoA + Holo-[carboxylase]  (cytosol)
   Genes: 47715_._146_._peg_._535 and 47715_._146_._peg_._536

299. glycogen synthase (ADPGlc) (rxn08615_c), EC 2.4.1.21
   ADPglucose + glycogen(n-1) <-> ADP + Glycogen  (cytosol)
   Genes: 47715_._146_._peg_._2307

300. 1,4-alpha-glucan-branching enzyme (rxn05740_c)
   Phosphate + Glycogen <-> Glucose-1-phosphate + glycogen(n-1)  (cytosol)
   Genes: 47715_._146_._peg_._2306